# Caprolactam degradation - Glaesserella parasuis SH03
KEGG pathway hpas00930
Organism: Glaesserella parasuis SH03 (Prokaryotes > Bacteria > other Gammaproteobacteria > Glaesserella)
Projected from a reference pathway through KEGG orthologs, so not all of it need apply to this organism.
Class: Metabolism > Xenobiotics biodegradation and metabolism

Reactions
* 5-Carboxy-2-pentenoyl-CoA => (3S)-3-Hydroxyadipyl-CoA. 5-Carboxy-2-pentenoyl-CoA + H2O <=> (3S)-3-Hydroxyadipyl-CoA (R06942, EC 4.2.1.17). Catalysed by 3-hydroxyacyl-CoA dehydrogenase / enoyl-CoA hydratase / 3-hydroxybutyryl-CoA epimerase: JL26_02770.
* (3S)-3-Hydroxyadipyl-CoA => 3-Oxoadipyl-CoA. (3S)-3-Hydroxyadipyl-CoA + NAD+ <=> 3-Oxoadipyl-CoA + NADH + H+ (R06941, EC 1.1.1.35). Catalysed by 3-hydroxyacyl-CoA dehydrogenase / enoyl-CoA hydratase / 3-hydroxybutyryl-CoA epimerase: JL26_02770.
